A KEGG organism pathway
Organism: Caballeronia cordobensis (Prokaryotes > Bacteria > Betaproteobacteria > Caballeronia) (part 3 of 4)
Genes are placed on KEGG's reference pathway by orthology. The organism may not use every step.

[Further reactions]
- 2,5-Dihydroxybenzoate <=> Maleylpyruvate. 2,5-Dihydroxybenzoate + Oxygen <=> Maleylpyruvate (R02656, EC 1.13.11.4). Catalysed by gentisate 1,2-dioxygenase: BRPE67_CCDS09400, BRPE67_DCDS01190.
- 3-Fumarylpyruvate <=> Fumarate + Pyruvate. 3-Fumarylpyruvate + H2O <=> Fumarate + Pyruvate (R01085, EC 3.7.1.20). Catalysed by fumarylpyruvate hydrolase: BRPE67_ACDS02260.
- 4-Hydroxybenzoate <=> Phenol. 4-Hydroxybenzoate <=> Phenol + CO2 (R01238, EC 4.1.1.61). Catalysed by flavin prenyltransferase: BRPE67_ACDS24140, BRPE67_CCDS09100, BRPE67_CCDS13140, BRPE67_DCDS06930.
- Phenol <=> Catechol. Phenol + Oxygen + NADPH + H+ <=> Catechol + NADP+ + H2O (R00815, EC 1.14.13.7). Catalysed by phenol 2-monooxygenase (NADPH): BRPE67_BCDS08460.
- 3,4-Dihydroxybenzoate <=> 3-Carboxy-cis,cis-muconate. 3,4-Dihydroxybenzoate + Oxygen <=> 3-Carboxy-cis,cis-muconate (R01631, EC 1.13.11.3). Catalysed by protocatechuate 3,4-dioxygenase, alpha subunit: BRPE67_BCDS13490; protocatechuate 3,4-dioxygenase, beta subunit: BRPE67_BCDS13480.
- Formate <=> CO2. Formate + NAD+ <=> H+ + CO2 + NADH (R00519, EC 1.17.1.9). Catalysed by formate dehydrogenase major subunit: BRPE67_ACDS20640, BRPE67_BCDS02770, BRPE67_BCDS02780; formate dehydrogenase iron-sulfur subunit: BRPE67_ACDS20630, BRPE67_BCDS02790; formate dehydrogenase subunit delta: BRPE67_ACDS20650; formate dehydrogenase subunit gamma: BRPE67_ACDS20620, BRPE67_BCDS02800.
- 4-Hydroxybenzoate <=> 3,4-Dihydroxybenzoate. 4-Hydroxybenzoate + Oxygen + NADPH + H+ <=> 3,4-Dihydroxybenzoate + NADP+ + H2O (R01298, EC 1.14.13.2). Catalysed by p-hydroxybenzoate 3-monooxygenase: BRPE67_BCDS08780.
- 4-Hydroxybenzoate <=> 4-Hydroxybenzoyl-CoA. 4-Hydroxybenzoyl-CoA + H2O <=> 4-Hydroxybenzoate + CoA (R01301, EC 3.1.2.23). Catalysed by 4-hydroxybenzoyl-CoA thioesterase: BRPE67_ACDS14030, BRPE67_DCDS02310, BRPE67_DCDS03830.
- 2,3-Dihydroxybenzoate <=> Catechol. 2,3-Dihydroxybenzoate <=> Catechol + CO2 (R00821, EC 4.1.1.46). Catalysed by 2,3-dihydroxybenzoate decarboxylase: BRPE67_DCDS08130.
- 3-Hydroxybenzoate <=> 2,5-Dihydroxybenzoate. 3-Hydroxybenzoate + Oxygen + NADH + H+ <=> 2,5-Dihydroxybenzoate + NAD+ + H2O (R02589, EC 1.14.13.24). Catalysed by 3-hydroxybenzoate 6-monooxygenase: BRPE67_CCDS09420.
- Benzoate <=> (1R,6S)-1,6-Dihydroxycyclohexa-2,4-diene-1-carboxylate. Benzoate + NADPH + H+ + Oxygen <=> (1R,6S)-1,6-Dihydroxycyclohexa-2,4-diene-1-carboxylate + NADP+ (R05622, EC 1.14.12.10). Catalysed by benzoate/toluate 1,2-dioxygenase subunit alpha: BRPE67_DCDS03900; benzoate/toluate 1,2-dioxygenase subunit beta: BRPE67_DCDS03910; benzoate/toluate 1,2-dioxygenase reductase component: BRPE67_DCDS03920.
- Formylmethanofuran <=> Formate. Formylmethanofuran + H2O <=> Formate + Methanofuran (R08060, EC 1.2.7.12). Catalysed by formylmethanofuran dehydrogenase subunit A: BRPE67_BCDS01190; formylmethanofuran dehydrogenase subunit B: BRPE67_BCDS01200; formylmethanofuran dehydrogenase subunit C: BRPE67_BCDS01170.
- Methylamine <=> Formaldehyde. Methylamine + H2O + 2 Amicyanin <=> Formaldehyde + Ammonia + 2 Reduced amicyanin + 2 H+ (R00606, EC 1.4.9.1). Catalysed by methylamine dehydrogenase light chain: BRPE67_BCDS08320; methylamine dehydrogenase heavy chain: BRPE67_BCDS08290.
- Formaldehyde <=> Formate. Formaldehyde + NAD+ + H2O <=> Formate + NADH + H+ (R00604, EC 1.2.1.46). Catalysed by glutathione-independent formaldehyde dehydrogenase: BRPE67_BCDS01620, BRPE67_BCDS16410.
- S-(Hydroxymethyl)glutathione <=> S-Formylglutathione. S-(Hydroxymethyl)glutathione + NAD+ <=> S-Formylglutathione + NADH + H+ (R06983, EC 1.1.1.284). Catalysed by S-(hydroxymethyl)glutathione dehydrogenase / alcohol dehydrogenase: BRPE67_ACDS04890, BRPE67_CCDS12420, BRPE67_CCDS12690.
- S-Formylglutathione <=> Formate. S-Formylglutathione + H2O <=> Formate + Glutathione (R00527, EC 3.1.2.12). Catalysed by S-formylglutathione hydrolase: BRPE67_ACDS04900.
- Formaldehyde <=> 5,10-Methylenetetrahydromethanopterin. 5,6,7,8-Tetrahydromethanopterin + Formaldehyde <=> 5,10-Methylenetetrahydromethanopterin + H2O (R08058, EC 4.2.1.147). Catalysed by 5,6,7,8-tetrahydromethanopterin hydro-lyase: BRPE67_BCDS01420, BRPE67_DCDS01480, BRPE67_DCDS01680.
- Toluene <=> o-Cresol. Toluene + Oxygen + NADH + H+ <=> o-Cresol + NAD+ + H2O (R03560, EC 1.14.13.243). Catalysed by phenol/toluene 2-monooxygenase (NADH) P3/A3: BRPE67_CCDS12530; phenol/toluene 2-monooxygenase (NADH) P1/A1: BRPE67_CCDS12510; phenol/toluene 2-monooxygenase (NADH) P2/A2: mmoB_dmpM; phenol/toluene 2-monooxygenase (NADH) P4/A4: BRPE67_CCDS12540; phenol/toluene 2-monooxygenase (NADH) P5/A5: BRPE67_CCDS12550; phenol/toluene 2-monooxygenase (NADH) P0/A0: BRPE67_CCDS12500.
- o-Cresol <=> 2,3-Dihydroxytoluene. o-Cresol + Oxygen + NADH + H+ <=> 2,3-Dihydroxytoluene + NAD+ + H2O (R03608, EC 1.14.13.243). Catalysed by phenol/toluene 2-monooxygenase (NADH) P3/A3: BRPE67_CCDS12530; phenol/toluene 2-monooxygenase (NADH) P1/A1: BRPE67_CCDS12510; phenol/toluene 2-monooxygenase (NADH) P2/A2: mmoB_dmpM; phenol/toluene 2-monooxygenase (NADH) P4/A4: BRPE67_CCDS12540; phenol/toluene 2-monooxygenase (NADH) P5/A5: BRPE67_CCDS12550; phenol/toluene 2-monooxygenase (NADH) P0/A0: BRPE67_CCDS12500.
- Toluene <=> 3-Cresol. Toluene + Oxygen + NADPH + H+ <=> 3-Cresol + NADP+ + H2O (R03562, EC 1.14.13.-). Catalysed by toluene monooxygenase system ferredoxin subunit: BRPE67_FCDS01820; toluene monooxygenase electron transfer component: BRPE67_DCDS10130, BRPE67_FCDS01810.
- 3-Cresol <=> 2,3-Dihydroxytoluene. 3-Cresol + Oxygen + NADPH + H+ <=> 2,3-Dihydroxytoluene + NADP+ + H2O (R03566, EC 1.14.13.7). Catalysed by phenol 2-monooxygenase (NADPH): BRPE67_BCDS08460.
- 3-Hydroxybenzaldehyde <=> 3-Hydroxybenzoate. 3-Hydroxybenzaldehyde + NAD+ + H2O <=> 3-Hydroxybenzoate + NADH + H+ (R07667, EC 1.2.1.28). Catalysed by benzaldehyde dehydrogenase (NAD): BRPE67_DCDS03970.
- Toluene <=> 4-Cresol. Toluene + NADH + H+ + Oxygen <=> 4-Cresol + NAD+ + H2O (R05666, EC 1.14.13.236). Catalysed by toluene monooxygenase system ferredoxin subunit: BRPE67_FCDS01820; toluene monooxygenase electron transfer component: BRPE67_DCDS10130, BRPE67_FCDS01810.
- 4-Cresol <=> 4-Hydroxybenzaldehyde. 4-Cresol + 4 Oxidized azurin + H2O <=> 4-Hydroxybenzaldehyde + 4 Reduced azurin + 4 H+ (R02675, EC 1.17.9.1). Catalysed by 4-cresol dehydrogenase (hydroxylating) flavoprotein subunit: pchF (BRPE67_BCDS05760).
- 4-Hydroxybenzaldehyde <=> 4-Hydroxybenzoate. 4-Hydroxybenzaldehyde + NAD+ + H2O <=> 4-Hydroxybenzoate + NADH + H+ (R01293, EC 1.2.1.28). Catalysed by benzaldehyde dehydrogenase (NAD): BRPE67_DCDS03970.
- D-Gluconic acid <=> 6-Phospho-D-gluconate. ATP + D-Gluconic acid <=> ADP + 6-Phospho-D-gluconate (R01737, EC 2.7.1.12). Catalysed by gluconokinase: BRPE67_ACDS22660.
- D-Gluconic acid <=> 2-Keto-D-gluconic acid. D-Gluconic acid + NADP+ <=> 2-Keto-D-gluconic acid + NADPH + H+ (R01739, EC 1.1.1.215). Catalysed by glyoxylate/hydroxypyruvate/2-ketogluconate reductase: BRPE67_ACDS15300, BRPE67_ACDS19870.
- L-Aspartate 4-semialdehyde <=> (2S,4S)-4-Hydroxy-2,3,4,5-tetrahydrodipicolinate. L-Aspartate 4-semialdehyde + Pyruvate <=> (2S,4S)-4-Hydroxy-2,3,4,5-tetrahydrodipicolinate + H2O (R10147, EC 4.3.3.7). Catalysed by 4-hydroxy-tetrahydrodipicolinate synthase: dapA (BRPE67_ACDS17990), BRPE67_BCDS01650, BRPE67_BCDS03830, BRPE67_BCDS04940, BRPE67_CCDS05940, BRPE67_CCDS08330, BRPE67_CCDS09660, BRPE67_DCDS01600, BRPE67_DCDS08440.
- 5-Hydroxyectoine <=> (2S,3S)-2-Acetamido-3-hydroxy-4-aminobutyrate. 5-Hydroxyectoine + H2O <=> (2S,3S)-2-Acetamido-3-hydroxy-4-aminobutyrate (R13638, EC 3.5.4.44). Catalysed by ectoine hydrolase: BRPE67_BCDS06280.
- (2S,3S)-2-Acetamido-3-hydroxy-4-aminobutyrate <=> 4-Amino-L-allothreonine. (2S,3S)-2-Acetamido-3-hydroxy-4-aminobutyrate + H2O <=> 4-Amino-L-allothreonine + Acetate (R13639, EC 3.5.1.125). Catalysed by N2-acetyl-L-2,4-diaminobutanoate deacetylase: eute.
- 3-Hydroxypimeloyl-CoA <=> 3-Oxopimeloyl-CoA. 3-Hydroxypimeloyl-CoA + NAD+ <=> 3-Oxopimeloyl-CoA + NADH + H+ (R05305, EC 1.1.1.35). Catalysed by 3-hydroxyacyl-CoA dehydrogenase: BRPE67_ACDS02980, BRPE67_ACDS12750, BRPE67_CCDS01670.
- 3-Oxopimeloyl-CoA <=> Glutaryl-CoA. 3-Oxopimeloyl-CoA + CoA <=> Glutaryl-CoA + Acetyl-CoA (R05586, EC 2.3.1.16). Catalysed by acetyl-CoA acyltransferase: BRPE67_ACDS02990.
- Xanthine <=> Urate. Xanthine + NAD+ + H2O <=> Urate + NADH + H+ (R02103, EC 1.17.1.4). Catalysed by xanthine dehydrogenase YagR molybdenum-binding subunit: BRPE67_BCDS13990, BRPE67_DCDS11200; xanthine dehydrogenase YagS FAD-binding subunit: BRPE67_BCDS13980, BRPE67_DCDS11190; xanthine dehydrogenase small subunit: BRPE67_ACDS06840, BRPE67_ACDS21850; xanthine dehydrogenase large subunit: BRPE67_ACDS06830, BRPE67_ACDS21840; xanthine dehydrogenase YagT iron-sulfur-binding subunit: BRPE67_BCDS13970, BRPE67_DCDS11180.
- 5-Hydroxyisourate <=> 5-Hydroxy-2-oxo-4-ureido-2,5-dihydro-1H-imidazole-5-carboxylate. 5-Hydroxyisourate + H2O <=> 5-Hydroxy-2-oxo-4-ureido-2,5-dihydro-1H-imidazole-5-carboxylate (R06601, EC 3.5.2.17). Catalysed by 5-hydroxyisourate hydrolase: BRPE67_ACDS11420, BRPE67_BCDS08090, BRPE67_BCDS08100.
- (S)-Allantoin <=> Allantoate. (S)-Allantoin + H2O <=> Allantoate (R02425, EC 3.5.2.5). Catalysed by allantoinase: BRPE67_ACDS11360.
- Allantoate <=> (S)-Ureidoglycolate + Urea. Allantoate + H2O <=> (S)-Ureidoglycolate + Urea (R02422, EC 3.5.3.4). Catalysed by allantoicase: alc (BRPE67_ACDS11380), alc (BRPE67_ACDS22830).
- Urea <=> HCO3- + Ammonia. Urea + 2 H2O <=> HCO3- + 2 Ammonia (R13420, EC 3.5.1.5). Catalysed by urease subunit alpha: ureC (BRPE67_ACDS20900); urease subunit beta: ureB (BRPE67_ACDS20890); urease subunit gamma: ureA (BRPE67_ACDS20880).
- Ammonia <=> L-Glutamine. ATP + L-Glutamate + Ammonia <=> ADP + Orthophosphate + L-Glutamine (R00253, EC 6.3.1.2). Catalysed by glutamine synthetase: BRPE67_ACDS08900, BRPE67_BCDS05250, BRPE67_DCDS04980.
- (S)-Allantoin <=> (R)(-)-Allantoin (R03925, EC 5.1.99.3). Catalysed by allantoin racemase: BRPE67_ACDS11350.
- Acrylic acid <=> Acrylamide. Acrylic acid + Ammonia <=> Acrylamide + H2O (R05551, EC 3.5.1.4). Catalysed by amidase: BRPE67_ACDS14270, BRPE67_BCDS08180, BRPE67_CCDS02410, BRPE67_CCDS11460, BRPE67_CCDS12620, BRPE67_DCDS02550, BRPE67_DCDS07090, BRPE67_DCDS07130, BRPE67_DCDS09920.
- Acrylamide <=> Acrylonitrile. Acrylamide <=> Acrylonitrile + H2O (R05379, EC 4.2.1.84). Catalysed by nitrile hydratase subunit alpha: BRPE67_BCDS12670; nitrile hydratase subunit beta: BRPE67_BCDS12660.
- Sulfate <=> Adenylyl sulfate. ADP + Sulfate <=> Orthophosphate + Adenylyl sulfate (R00530, EC 2.7.7.5). Catalysed by sulfate adenylyltransferase (ADP) / ATP adenylyltransferase: ap4A (BRPE67_BCDS05920).
- Sulfite <=> Sulfate. Sulfite + Quinone + H2O <=> Sulfate + Hydroquinone (R11487, EC 1.8.5.6). Catalysed by sulfite dehydrogenase (quinone) subunit SoeA: BRPE67_ACDS15370; sulfite dehydrogenase (quinone) subunit SoeB: BRPE67_ACDS15380; sulfite dehydrogenase (quinone) subunit SoeC: dmsC (BRPE67_ACDS15390).
- O-Succinyl-L-homoserine + Hydrogen sulfide <=> L-Homocysteine + Succinate (R01288, EC 2.5.1.-). Catalysed by O-succinylhomoserine sulfhydrylase: BRPE67_BCDS15440.
- 3-Oxoadipate <=> 2-Maleylacetate. 3-Oxoadipate + NAD+ <=> 2-Maleylacetate + NADH + H+ (R02988, EC 1.3.1.32). Catalysed by maleylacetate reductase: BRPE67_CCDS00230, BRPE67_CCDS06500, BRPE67_DCDS07490, BRPE67_ECDS03110.
- 3-Oxoadipate <=> 2-Maleylacetate. 3-Oxoadipate + NADP+ <=> 2-Maleylacetate + NADPH + H+ (R02989, EC 1.3.1.32). Catalysed by maleylacetate reductase: BRPE67_CCDS00230, BRPE67_CCDS06500, BRPE67_DCDS07490, BRPE67_ECDS03110.
- 3-Oxoadipate <=> 3-Oxoadipyl-CoA. Succinyl-CoA + 3-Oxoadipate <=> Succinate + 3-Oxoadipyl-CoA (R02990, EC 2.8.3.6). Catalysed by 3-oxoadipate CoA-transferase, alpha subunit: BRPE67_ACDS10460; 3-oxoadipate CoA-transferase, beta subunit: BRPE67_ACDS10470.
- Methanethiol <=> Hydrogen sulfide. Methanethiol + Oxygen + H2O <=> Hydrogen sulfide + Formaldehyde + Hydrogen peroxide (R01851, EC 1.8.3.4). Catalysed by methanethiol oxidase: BRPE67_ACDS14890.
- Anthranilate <=> Anthraniloyl-CoA. ATP + Anthranilate + CoA <=> AMP + Diphosphate + Anthraniloyl-CoA (R00982, EC 6.2.1.32). Catalysed by 2-aminobenzoate-CoA ligase: BRPE67_DCDS02290.
- Anthraniloyl-CoA <=> 2-Amino-5-oxocyclohex-1-enecarbonyl-CoA. Anthraniloyl-CoA + Oxygen + 2 NADH + 2 H+ <=> 2-Amino-5-oxocyclohex-1-enecarbonyl-CoA + H2O + 2 NAD+ (R03998, EC 1.14.13.40). Catalysed by anthraniloyl-CoA monooxygenase: BRPE67_DCDS02360.
- Anthraniloyl-CoA <=> 2-Amino-5-oxocyclohex-1-enecarbonyl-CoA. Anthraniloyl-CoA + Oxygen + 2 NADPH + 2 H+ <=> 2-Amino-5-oxocyclohex-1-enecarbonyl-CoA + H2O + 2 NADP+ (R03999, EC 1.14.13.40). Catalysed by anthraniloyl-CoA monooxygenase: BRPE67_DCDS02360.
- Thiosulfate <=> Sulfite. Thiosulfate + Cyanide ion <=> Sulfite + Thiocyanate (R01931, EC 2.8.1.1). Catalysed by thiosulfate/3-mercaptopyruvate sulfurtransferase: BRPE67_BCDS14960.
- Parapyruvate <=> Pyruvate. Parapyruvate <=> 2 Pyruvate (R00008, EC 4.1.3.17). Catalysed by 4-hydroxy-4-methyl-2-oxoglutarate aldolase: BRPE67_DCDS11730.
- D-Glucose 1-phosphate <=> UDP-glucose. UTP + D-Glucose 1-phosphate <=> Diphosphate + UDP-glucose (R00289, EC 2.7.7.9). Catalysed by UTP--glucose-1-phosphate uridylyltransferase: BRPE67_ACDS18690.
- UDP-glucose <=> UDP-glucuronate. UDP-glucose + H2O + 2 NAD+ <=> UDP-glucuronate + 2 NADH + 2 H+ (R00286, EC 1.1.1.22). Catalysed by UDPglucose 6-dehydrogenase: BRPE67_ACDS20450.
- 4-Carboxy-4-hydroxy-2-oxoadipate <=> Pyruvate + Oxaloacetate. 4-Carboxy-4-hydroxy-2-oxoadipate <=> Oxaloacetate + Pyruvate (R00350, EC 4.1.3.17). Catalysed by 4-hydroxy-4-methyl-2-oxoglutarate aldolase: BRPE67_DCDS11730.
- O-Phospho-L-serine <=> L-Serine. O-Phospho-L-serine + H2O <=> L-Serine + Orthophosphate (R00582, EC 3.1.3.3). Catalysed by phosphoserine phosphatase: serB (BRPE67_ACDS15630).
- (R)-Lactate <=> Pyruvate. (R)-Lactate + NAD+ <=> Pyruvate + NADH + H+ (R00704, EC 1.1.1.28). Catalysed by D-lactate dehydrogenase (quinone): BRPE67_CCDS13860; D-lactate dehydrogenase: BRPE67_DCDS04410.
- Ethanol <=> Acetaldehyde. Ethanol + NADP+ <=> Acetaldehyde + NADPH + H+ (R00746, EC 1.1.1.2). Catalysed by alcohol dehydrogenase (NADP+): BRPE67_CCDS05290; alcohol dehydrogenase (NADP+): BRPE67_DCDS12230.
- Ethanol <=> Acetaldehyde. Ethanol + NAD+ <=> Acetaldehyde + NADH + H+ (R00754, EC 1.1.1.1). Catalysed by S-(hydroxymethyl)glutathione dehydrogenase / alcohol dehydrogenase: BRPE67_ACDS04890, BRPE67_CCDS12420, BRPE67_CCDS12690; alcohol dehydrogenase, propanol-preferring: BRPE67_BCDS09110.
- D-Fructose 1-phosphate <=> Glycerone phosphate. D-Fructose 1-phosphate <=> Glycerone phosphate + D-Glyceraldehyde (R02568, EC 4.1.2.13). Catalysed by fructose-bisphosphate aldolase, class I: BRPE67_DCDS11950; fructose-bisphosphate aldolase, class II: BRPE67_ACDS04630, BRPE67_BCDS01330.
- alpha-D-Glucose <=> beta-D-Glucose (R01602, EC 5.1.3.3). Catalysed by aldose 1-epimerase: BRPE67_ACDS22990, BRPE67_BCDS08980, BRPE67_DCDS09290, BRPE67_DCDS10860.
- beta-D-Glucose <=> D-Glucono-1,5-lactone. beta-D-Glucose + NAD+ <=> D-Glucono-1,5-lactone + NADH + H+ (R01520, EC 1.1.1.47). Catalysed by glucose 1-dehydrogenase: BRPE67_BCDS09510.
- D-Glucono-1,5-lactone <=> D-Gluconic acid. D-Glucono-1,5-lactone + H2O <=> D-Gluconic acid (R01519, EC 3.1.1.17). Catalysed by gluconolactonase: BRPE67_BCDS05070, BRPE67_CCDS05510, BRPE67_CCDS05700, BRPE67_CCDS08400, BRPE67_CCDS14180, BRPE67_DCDS04850.
- beta-D-Glucose <=> D-Glucono-1,5-lactone. beta-D-Glucose + NADP+ <=> D-Glucono-1,5-lactone + NADPH + H+ (R01521, EC 1.1.1.47). Catalysed by glucose 1-dehydrogenase: BRPE67_BCDS09510.
- beta-D-Glucose <=> beta-D-Glucose 6-phosphate. ATP + beta-D-Glucose <=> ADP + beta-D-Glucose 6-phosphate (R01600, EC 2.7.1.2). Catalysed by glucokinase: BRPE67_ACDS07190.
- beta-D-Glucose <=> beta-D-Glucose 6-phosphate. Polyphosphate + beta-D-Glucose <=> Polyphosphate + beta-D-Glucose 6-phosphate (R02187, EC 2.7.1.63). Catalysed by polyphosphate glucokinase: BRPE67_BCDS09640.
- alpha-D-Glucose <=> alpha-D-Glucose 6-phosphate. ATP + alpha-D-Glucose <=> ADP + alpha-D-Glucose 6-phosphate (R01786, EC 2.7.1.2). Catalysed by glucokinase: BRPE67_ACDS07190.
- alpha-D-Glucose <=> alpha-D-Glucose 6-phosphate. Polyphosphate + alpha-D-Glucose <=> Polyphosphate + alpha-D-Glucose 6-phosphate (R02189, EC 2.7.1.63). Catalysed by polyphosphate glucokinase: BRPE67_BCDS09640.
- D-Glucose 1-phosphate <=> alpha-D-Glucose 6-phosphate (R00959, EC 5.4.2.2). Catalysed by phosphomannomutase / phosphoglucomutase: BRPE67_ACDS20980.
- Butanal <=> Butanoyl-CoA. Butanal + CoA + NAD+ <=> Butanoyl-CoA + NADH + H+ (R01172, EC 1.2.1.10). Catalysed by acetaldehyde dehydrogenase: BRPE67_FCDS01770.
- myo-Inositol <=> 2,4,6/3,5-Pentahydroxycyclohexanone. myo-Inositol + NAD+ <=> 2,4,6/3,5-Pentahydroxycyclohexanone + NADH + H+ (R01183, EC 1.1.1.18). Catalysed by myo-inositol 2-dehydrogenase / D-chiro-inositol 1-dehydrogenase: BRPE67_ACDS18740, BRPE67_ACDS18750.
- 2,4,6/3,5-Pentahydroxycyclohexanone <=> 3D-3,5/4-Trihydroxycyclohexane-1,2-dione. 2,4,6/3,5-Pentahydroxycyclohexanone <=> 3D-3,5/4-Trihydroxycyclohexane-1,2-dione + H2O (R02782, EC 4.2.1.44). Catalysed by inosose dehydratase: BRPE67_ACDS18820.
- 3D-3,5/4-Trihydroxycyclohexane-1,2-dione <=> 5-Deoxy-D-glucuronate. 3D-3,5/4-Trihydroxycyclohexane-1,2-dione + H2O <=> 5-Deoxy-D-glucuronate (R08603, EC 3.7.1.22). Catalysed by 3D-(3,5/4)-trihydroxycyclohexane-1,2-dione acylhydrolase (decyclizing): BRPE67_ACDS18810.
- 5-Deoxy-D-glucuronate <=> 2-Deoxy-5-keto-D-gluconic acid (R08503, EC 5.3.1.30). Catalysed by 5-deoxy-glucuronate isomerase: iolB (BRPE67_ACDS18830).
- 2-Deoxy-5-keto-D-gluconic acid <=> 2-Deoxy-5-keto-D-gluconic acid 6-phosphate. 2-Deoxy-5-keto-D-gluconic acid + ATP <=> 2-Deoxy-5-keto-D-gluconic acid 6-phosphate + ADP (R05661, EC 2.7.1.92). Catalysed by 5-dehydro-2-deoxygluconokinase: pfkB (BRPE67_ACDS18800).
- Benzoyl phosphate <=> Benzoate. Benzoyl phosphate + H2O <=> Benzoate + Orthophosphate (R01421, EC 3.6.1.7). Catalysed by acylphosphatase: BRPE67_BCDS00900.
- Pyridoxamine <=> Pyridoxal. Pyridoxamine + H2O + Oxygen <=> Pyridoxal + Ammonia + Hydrogen peroxide (R01710, EC 1.4.3.5). Catalysed by pyridoxamine 5'-phosphate oxidase: pdxH (BRPE67_ACDS22180).
- Pyridoxine <=> Pyridoxal. Pyridoxine + Oxygen <=> Pyridoxal + Hydrogen peroxide (R01711, EC 1.4.3.5). Catalysed by pyridoxamine 5'-phosphate oxidase: pdxH.
- L-Homoserine <=> O-Phospho-L-homoserine. ATP + L-Homoserine <=> ADP + O-Phospho-L-homoserine (R01771, EC 2.7.1.39). Catalysed by homoserine kinase type II: thrB (BRPE67_BCDS15030).
- O-Phospho-L-homoserine <=> L-Threonine. O-Phospho-L-homoserine + H2O <=> L-Threonine + Orthophosphate (R01466, EC 4.2.3.1). Catalysed by threonine synthase: BRPE67_ACDS12280.
- L-Threonine <=> Glycine. L-Threonine <=> Glycine + Acetaldehyde (R00751, EC 4.1.2.48). Catalysed by threonine aldolase: BRPE67_ACDS11400, BRPE67_ACDS18890.
- L-Homoserine <=> L-Aspartate 4-semialdehyde. L-Homoserine + NAD+ <=> L-Aspartate 4-semialdehyde + NADH + H+ (R01773, EC 1.1.1.3). Catalysed by homoserine dehydrogenase: BRPE67_ACDS12270.
- L-Homoserine <=> L-Aspartate 4-semialdehyde. L-Homoserine + NADP+ <=> L-Aspartate 4-semialdehyde + NADPH + H+ (R01775, EC 1.1.1.3). Catalysed by homoserine dehydrogenase: BRPE67_ACDS12270.
- L-Homoserine <=> O-Succinyl-L-homoserine. Succinyl-CoA + L-Homoserine <=> CoA + O-Succinyl-L-homoserine (R01777, EC 2.3.1.46). Catalysed by homoserine O-acetyltransferase/O-succinyltransferase: metX (BRPE67_ACDS00520), BRPE67_CCDS12410.
- Androstenedione <=> Androsta-1,4-diene-3,17-dione. Androstenedione + Acceptor <=> Androsta-1,4-diene-3,17-dione + Reduced acceptor (R09884, EC 1.3.99.4). Catalysed by 3-oxosteroid 1-dehydrogenase: BRPE67_CCDS00170.
- (S)-Lactaldehyde <=> (S)-Lactate. (S)-Lactaldehyde + NAD+ + H2O <=> (S)-Lactate + NADH + H+ (R01446, EC 1.2.1.22). Catalysed by lactaldehyde dehydrogenase / glycolaldehyde dehydrogenase: BRPE67_CCDS05560, BRPE67_DCDS00610, BRPE67_FCDS01780.
- L-Rhamnofuranose <=> L-Rhamnono-1,4-lactone. L-Rhamnofuranose + NAD+ <=> L-Rhamnono-1,4-lactone + NADH + H+ (R03942, EC 1.1.1.173). Catalysed by L-rhamnose 1-dehydrogenase: BRPE67_BCDS10610.
- L-Rhamnonate <=> 2-Dehydro-3-deoxy-L-rhamnonate. L-Rhamnonate <=> 2-Dehydro-3-deoxy-L-rhamnonate + H2O (R03774, EC 4.2.1.90). Catalysed by L-rhamnonate dehydratase: rhmD (BRPE67_BCDS10630).
- 2-Dehydro-3-deoxy-L-rhamnonate <=> 2,4-Diketo-3-deoxy-L-fuconate. 2-Dehydro-3-deoxy-L-rhamnonate + NAD+ <=> 2,4-Diketo-3-deoxy-L-fuconate + NADH + H+ (R11339, EC 1.1.1.401). Catalysed by 2-dehydro-3-deoxy-L-rhamnonate dehydrogenase (NAD+): BRPE67_BCDS07010, BRPE67_BCDS11520, BRPE67_CCDS14200, BRPE67_DCDS06790.
- 2,4-Diketo-3-deoxy-L-fuconate <=> (S)-Lactate. 2,4-Diketo-3-deoxy-L-fuconate + H2O <=> (S)-Lactate + Pyruvate (R10691, EC 3.7.1.26). Catalysed by 2,4-didehydro-3-deoxy-L-rhamnonate hydrolase: BRPE67_BCDS07000.
- (4R,7R)-4-Isopropenyl-7-methyl-2-oxo-oxepanone <=> (3R)-6-Hydroxy-3-isopropenyl-heptanoate. (4R,7R)-4-Isopropenyl-7-methyl-2-oxo-oxepanone + H2O <=> (3R)-6-Hydroxy-3-isopropenyl-heptanoate (R06390, EC 3.1.1.83). Catalysed by epsilon-lactone hydrolase: BRPE67_ACDS02710, BRPE67_CCDS00350.
- Cyclohexanone <=> epsilon-Caprolactone. Cyclohexanone + Oxygen + NADPH + H+ <=> epsilon-Caprolactone + NADP+ + H2O (R02231, EC 1.14.13.22). Catalysed by cyclohexanone monooxygenase: BRPE67_DCDS07380.
- epsilon-Caprolactone <=> 6-Hydroxyhexanoic acid. epsilon-Caprolactone + H2O <=> 6-Hydroxyhexanoic acid (R03751, EC 3.1.1.17, 3.1.1.83). Catalysed by gluconolactonase: BRPE67_BCDS05070, BRPE67_CCDS05510, BRPE67_CCDS05700, BRPE67_CCDS08400, BRPE67_CCDS14180, BRPE67_DCDS04850; epsilon-lactone hydrolase: BRPE67_ACDS02710, BRPE67_CCDS00350.
- 6-Hydroxyhexanoic acid <=> Adipate semialdehyde. 6-Hydroxyhexanoic acid + NADP+ <=> Adipate semialdehyde + NADPH + H+ (R05231, EC 1.1.1.2). Catalysed by alcohol dehydrogenase (NADP+): BRPE67_CCDS05290.
- 4-Hydroxyphenylacetate <=> 3,4-Dihydroxyphenylacetate. 4-Hydroxyphenylacetate + Oxygen + NADH + H+ <=> 3,4-Dihydroxyphenylacetate + NAD+ + H2O (R02698, EC 1.14.14.9). Catalysed by 4-hydroxyphenylacetate 3-monooxygenase: BRPE67_CCDS09320, BRPE67_CCDS10130; flavin reductase (NADH): BRPE67_ACDS14190, BRPE67_BCDS08150.
- N-Succinyl-LL-2,6-diaminoheptanedioate <=> LL-2,6-Diaminoheptanedioate. N-Succinyl-LL-2,6-diaminoheptanedioate + H2O <=> Succinate + LL-2,6-Diaminoheptanedioate (R02734, EC 3.5.1.18). Catalysed by succinyl-diaminopimelate desuccinylase: dapE (BRPE67_ACDS10800), BRPE67_CCDS08110.
- LL-2,6-Diaminoheptanedioate <=> meso-2,6-Diaminoheptanedioate (R02735, EC 5.1.1.7). Catalysed by diaminopimelate epimerase: dapF (BRPE67_ACDS27670).
- meso-2,6-Diaminoheptanedioate <=> L-Lysine. meso-2,6-Diaminoheptanedioate <=> L-Lysine + CO2 (R00451, EC 4.1.1.20). Catalysed by diaminopimelate decarboxylase: lysA (BRPE67_ACDS24900).
- Vanillate <=> 3,4-Dihydroxybenzoate. Vanillate + Oxygen + NADH + H+ <=> 3,4-Dihydroxybenzoate + NAD+ + H2O + Formaldehyde (R05274, EC 1.14.13.82). Catalysed by vanillate monooxygenase ferredoxin subunit: BRPE67_CCDS06070, BRPE67_CCDS09760.
- L-Fuculose 1-phosphate <=> (S)-Lactaldehyde + Glycerone phosphate. L-Fuculose 1-phosphate <=> Glycerone phosphate + (S)-Lactaldehyde (R02262, EC 4.1.2.17). Catalysed by L-fuculose-phosphate aldolase: BRPE67_CCDS09560, BRPE67_CCDS09670.
- 2-Hydroxycyclohexan-1-one <=> 1-Oxa-2-oxo-3-hydroxycycloheptane. NADPH + 2-Hydroxycyclohexan-1-one + H+ + Oxygen <=> NADP+ + 1-Oxa-2-oxo-3-hydroxycycloheptane + H2O (R06622, EC 1.14.13.22). Catalysed by cyclohexanone monooxygenase: BRPE67_DCDS07380.
- 2-Carboxy-2,5-dihydro-5-oxofuran-2-acetate <=> 3-Carboxy-cis,cis-muconate (R03307, EC 5.5.1.2). Catalysed by 3-carboxy-cis,cis-muconate cycloisomerase: BRPE67_ACDS10490, BRPE67_BCDS04890.
- 2-Carboxy-2,5-dihydro-5-oxofuran-2-acetate <=> 2-Oxo-2,3-dihydrofuran-5-acetate. 2-Carboxy-2,5-dihydro-5-oxofuran-2-acetate <=> 2-Oxo-2,3-dihydrofuran-5-acetate + CO2 (R03470, EC 4.1.1.44). Catalysed by 4-carboxymuconolactone decarboxylase: BRPE67_ACDS04360, BRPE67_ACDS10510, BRPE67_CCDS09020.
- 3-Hydroxy-3-(4-methylpent-3-en-1-yl)glutaryl-CoA <=> 7-Methyl-3-oxo-6-octenoyl-CoA. 3-Hydroxy-3-(4-methylpent-3-en-1-yl)glutaryl-CoA <=> 7-Methyl-3-oxo-6-octenoyl-CoA + Acetate (R08090, EC 4.1.3.4). Catalysed by hydroxymethylglutaryl-CoA lyase: BRPE67_ACDS00830, BRPE67_ACDS13480, BRPE67_BCDS09220, BRPE67_DCDS00500, BRPE67_DCDS02500, BRPE67_DCDS12880.
- 7-Methyl-3-oxo-6-octenoyl-CoA <=> 5-Methylhex-4-enoyl-CoA + Acetyl-CoA. 7-Methyl-3-oxo-6-octenoyl-CoA + CoA <=> 5-Methylhex-4-enoyl-CoA + Acetyl-CoA (R08091, EC 2.3.1.16). Catalysed by acetyl-CoA acyltransferase: BRPE67_ACDS02990.
- (2E)-5-Methylhexa-2,4-dienoyl-CoA <=> 3-Hydroxy-5-methylhex-4-enoyl-CoA. (2E)-5-Methylhexa-2,4-dienoyl-CoA + H2O <=> 3-Hydroxy-5-methylhex-4-enoyl-CoA (R08093, EC 4.2.1.17). Catalysed by enoyl-CoA hydratase: BRPE67_ACDS23810, BRPE67_CCDS03140.
- 5-Methyl-3-oxo-4-hexenoyl-CoA <=> 3-Methylcrotonyl-CoA. 5-Methyl-3-oxo-4-hexenoyl-CoA + CoA <=> 3-Methylcrotonyl-CoA + Acetyl-CoA (R08095, EC 2.3.1.16). Catalysed by acetyl-CoA acyltransferase: BRPE67_ACDS02990.
- (S)-Mandelate <=> (R)-Mandelate (R03791, EC 5.1.2.2). Catalysed by mandelate racemase: BRPE67_CCDS08000, mdlA (BRPE67_DCDS03990).
- (S)-4-Hydroxymandelate <=> 4-Hydroxyphenylglyoxylate. (S)-4-Hydroxymandelate + Acceptor <=> 4-Hydroxyphenylglyoxylate + Reduced acceptor (R04160, EC 1.1.99.31). Catalysed by (S)-mandelate dehydrogenase: mdlB (BRPE67_DCDS04000).
- 4-Hydroxyphenylglyoxylate <=> 4-Hydroxybenzaldehyde. 4-Hydroxyphenylglyoxylate <=> 4-Hydroxybenzaldehyde + CO2 (R02672, EC 4.1.1.7). Catalysed by benzoylformate decarboxylase: BRPE67_DCDS04010.
- (S)-4-Hydroxymandelate <=> (R)-4-Hydroxymandelate (R04161, EC 5.1.2.2). Catalysed by mandelate racemase: BRPE67_CCDS08000, mdlA.
- Chloranil <=> Tetrachlorohydroquinone. Tetrachlorohydroquinone + NAD+ <=> Chloranil + NADH + H+ (R11585, EC 1.1.1.404). Catalysed by tetrachlorobenzoquinone reductase: BRPE67_CCDS06780, BRPE67_DCDS10270.
- 2-Chloromaleylacetate <=> 2-Maleylacetate. 2-Chloromaleylacetate + NADH <=> 2-Maleylacetate + NAD+ + Cl- (R05355, EC 1.3.1.32). Catalysed by maleylacetate reductase: BRPE67_CCDS00230, BRPE67_CCDS06500, BRPE67_DCDS07490, BRPE67_ECDS03110.
- 2-Aminoethylphosphonate <=> Phosphonoacetaldehyde. 2-Aminoethylphosphonate + Pyruvate <=> Phosphonoacetaldehyde + L-Alanine (R04152, EC 2.6.1.37). Catalysed by 2-aminoethylphosphonate-pyruvate transaminase: phnW (BRPE67_ACDS06770).
- O-Phospho-L-serine <=> 3-Phosphonooxypyruvate. O-Phospho-L-serine + 2-Oxoglutarate <=> 3-Phosphonooxypyruvate + L-Glutamate (R04173, EC 2.6.1.52). Catalysed by phosphoserine aminotransferase: serC (BRPE67_ACDS20540).

The pathway described above: Microbial metabolism in diverse environments - Caballeronia cordobensis
KEGG pathway bue01120
